A KEGG organism pathway
Organism: Cronobacter sakazakii ATCC BAA-894 (Prokaryotes > Bacteria > Enterobacteria > Cronobacter)
Genes are placed on KEGG's reference pathway by orthology. The organism may not use every step.

Genes
ESA_00373: hypothetical protein [K12340]
ESA_01117: hypothetical protein [K12340]
ESA_02894: hypothetical protein [K03072]
ESA_02893: hypothetical protein [K03074]
ESA_03698: hypothetical protein [K03073]
ESA_03566: hypothetical protein [K03075]
ESA_00027: hypothetical protein [K03076]
ESA_02895: hypothetical protein [K03210]
ESA_03978: hypothetical protein [K03217]
ESA_03240: hypothetical protein [K03070; EC 7.4.2.8]
ESA_03241: hypothetical protein [K13301]
ESA_04273: hypothetical protein [K03110]
ESA_04118: hypothetical protein [K03071]
ESA_00645: hypothetical protein [K03106; EC 3.6.5.4]
ESA_03724: hypothetical protein [K03116]
ESA_03723: hypothetical protein [K03117]
ESA_03722: hypothetical protein [K03118]
ESA_02701: hypothetical protein [K03425]
ESA_pESA2p06578: hypothetical protein [K03194]
ESA_pESA2p06579: hypothetical protein [K03197]
ESA_pESA2p06581: hypothetical protein [K03200]
ESA_pESA2p06586: hypothetical protein [K03204]
ESA_pESA2p06583: hypothetical protein [K03201]
ESA_pESA2p06585: hypothetical protein [K03203]
ESA_pESA2p06587: hypothetical protein [K03195]
ESA_pESA2p06580: hypothetical protein [K03199; EC 7.4.2.8]
ESA_pESA2p06588: hypothetical protein [K03196; EC 7.4.2.8]
ESA_pESA3p05500: hypothetical protein [K11904]
ESA_02739: hypothetical protein [K11904]
ESA_03917: hypothetical protein [K11904]
ESA_03905: hypothetical protein [K11904]
ESA_01215: hypothetical protein [K11904]
ESA_00292: hypothetical protein [K11904]
ESA_02037: hypothetical protein [K11904]
ESA_pESA3p05496: hypothetical protein [K11903]
ESA_03934: hypothetical protein [K11903]
ESA_pESA3p05481: hypothetical protein [K11903]
ESA_04151: hypothetical protein [K11903]
ESA_03948: hypothetical protein [K11906]
ESA_02038: hypothetical protein [K11906]
ESA_00145: hypothetical protein [K11906]
ESA_pESA3p05506: hypothetical protein [K11906]
ESA_00142: hypothetical protein [K11891]
ESA_03945: hypothetical protein [K11891]
ESA_03946: hypothetical protein [K11892]
ESA_pESA3p05494: hypothetical protein [K11892]
ESA_00141: hypothetical protein [K11892]
ESA_03921: hypothetical protein [K11907]
ESA_pESA3p05497: hypothetical protein [K11907]

Name of this pathway: Bacterial secretion system - Cronobacter sakazakii ATCC BAA-894
KEGG pathway esa03070
Class: Environmental Information Processing > Membrane transport
